One subsystem of Path2Models BMID000000141505, a genome-scale metabolic model of Citrobacter koseri (strain ATCC BAA-895 / CDC 4225-83 / SGSC4696): 3 reactions and 5 genes.
The model assigns no subsystems; reactions are grouped by the KEGG pathway of their KEGG reaction, so a group may be only a fragment of its pathway. Arrows are two-way because the pipeline did not curate directions.

reaction | equation | compartment | EC | gene rule | PMID
ATP:D-glucose 6-phosphotransferase | H(+) + beta-D-glucose 6-phosphate(2-) + ADP <-> ATP + D-glucopyranose | intracellular | 2.7.1.1, 2.7.1.2 | glk | -
FMNH2:NADP+ oxidoreductase | 2 H(+) + flavin mononucleotide + NADPH <-> FMNH2 + NADP(+) | intracellular | 1.5.1.-, 1.5.1.29, 1.5.1.38, 1.5.1.39 | ssuE or fre or MetaCyc_GJ8L_184_MONOMER or MetaCyc_GJ8L_2121_MONOMER | -
FMNH2:NAD+ oxidoreductase | 2 H(+) + NADH(2-) + flavin mononucleotide <-> FMNH2 + NAD(+) | intracellular | 1.5.1.-, 1.5.1.29, 1.5.1.39, 1.5.1.41, 1.5.1.42 | fre or ssuE | -

Genes: glk, ssuE, fre, MetaCyc_GJ8L_184_MONOMER, MetaCyc_GJ8L_2121_MONOMER

Subsystem: Butirosin and neomycin biosynthesis